SRR9274689.asm1 (Gibbons-Lab/2021_microbiome_course_data): Butanoate metabolism
Organism: an organism or community that the file does not name
17 reactions and 17 genes.
The model file names no subsystems; reactions are grouped by the subsystem or pathway that their identifiers have in BiGG, VMH, KEGG or MetaCyc, so a group may be only a fragment of its pathway.

- Acetaldehyde + Acetyl-CoA + H+ + NADH <=> S-acetoin + CoA + NAD+ in the cytosol. AAAN, encoded by k141_258_2 and k141_258_5.
- Butanol + NADP+ => Butanal + H+ + NADPH in the cytosol. Alcohol dehydrogenase (butanol) NADP depnedent (EC 1.1.1.-, 1.1.1.1, 1.1.1.188, 1.1.1.2, 1.1.1.21), encoded by k141_19_27.
- Butanal + H+ + NADH <=> 1-Butanol + NAD+ in the cytosol. Butanol synthase (EC 1.1.1.-), encoded by k141_19_27 or k141_203_3 or k141_99_25.
- Butanal + H+ + NADPH => 1-Butanol + NADP+ in the cytosol. Butanol synthase (NADPH) (EC 1.1.1.-, 1.1.1.1, 1.1.1.188, 1.1.1.2, 1.1.1.21), encoded by k141_19_27.
- (R)-3-Hydroxybutanoate + NAD+ <=> Acetoacetate + H+ + NADH in the cytosol. 3-HYDROXYBUTYRATE-DEHYDROGENASE-RXN (EC 1.1.1.30), encoded by k141_259_8 or k141_278_10.
- R R 2 3 Butanediol + NAD+ <=> R Acetoin + H+ + NADH in the cytosol. R R  butanediol dehydrogenase (EC 1.1.1.4), encoded by k141_163_37 or k141_227_7 or k141_278_10 or k141_64_17.
- R Acetoin + NAD+ => Diacetyl + H+ + NADH in the cytosol. Acetoin dehydrogenase (EC 1.1.1.303), encoded by k141_278_10.
- Diacetyl + NADH + H+ => R Acetoin + NAD+ in the cytosol. ACTD_1, encoded by k141_63_3.
- R Acetoin + NADP+ => Diacetyl + H+ + NADPH in the cytosol. Acetoin dehydrogenase, encoded by k141_278_10.
- Diacetyl + NADH + H+ => S-acetoin + NAD+ in the cytosol. SAOR, encoded by k141_63_3.
- ATP + Butyrate (n-C4:0) <=> ADP + Butanoyl phosphate in the cytosol. Butyrate kinase (EC 2.7.2.7), encoded by k141_215_40.
- Butanoyl-CoA + Phosphate <=> Butanoyl phosphate + CoA in the cytosol. Phosphate butyryltransferase (EC 2.3.1.19), encoded by k141_215_39 or k141_268_42.
- CO2 + H2O <=> H+ + Bicarbonate in the cytosol. HCO3 equilibration reaction (EC 4.2.1.1), encoded by k141_208_23 or k141_237_33 (can also be spontaneous).
- Crotonoyl-CoA + H+ + NADPH => Butanoyl-CoA + NADP+ in the cytosol. T2ECR, encoded by k141_220_46.
- Butanoyl-CoA + H+ + NADPH => Butanal + CoA + NADP+ in the cytosol. BNOCA, encoded by k141_19_27.
- Butanoyl-CoA + H+ + NADH => Butanal + CoA + NAD+ in the cytosol. Butyryl-coA reductase (NADH) (EC 1.2.1.10, 1.2.1.57, 1.2.1.87), encoded by k141_19_27.
- 4 H+ + Vinylacetyl-CoA <=> Crotonyl-CoA in the cytosol. VACOAI_2, no gene assigned.

Genes: k141_258_2, k141_258_5, k141_278_10, k141_63_3, k141_19_27, k141_259_8, k141_163_37, k141_227_7, k141_64_17, k141_203_3, k141_99_25, k141_215_40, k141_208_23, k141_237_33, k141_215_39, k141_268_42, k141_220_46